PlantCoreMetabolism v1.3.0 (cropsinsilico/tissue-specific-FBA-models): glycolysisIV(plantcytosol)
Organism: an organism or community that the file does not name
18 reactions and 128 genes.

1. 3PGAREARR-RXN:Phosphoglycerate mutase (3PGAREARR_RXN_p), EC 5.4.2.1
   3-Phosphoglycerate <-> 2-PG  (plastid)
   Genes: Glyma.18G279400 or Glyma.18G219100 or Glyma.09G270500

2. 2PGADEHYDRAT-RXN:Phosphopyruvate hydratase (2PGADEHYDRAT_RXN_p), EC 4.2.1.11
   2-PG <-> PHOSPHO-ENOL-PYRUVATE + H2O  (plastid)
   Genes: Glyma.09G153900 or Glyma.04G157000 or Glyma.15G207600 or Glyma.19G068500 or Glyma.06G208200 or Glyma.14G009600 or Glyma.15G235300 or Glyma.19G190900 or Glyma.03G190500 or Glyma.16G204600 or Glyma.04G173400 or Glyma.02G304200 or Glyma.04G144300

3. PEPDEPHOS-RXN:Pyruvate kinase (PEPDEPHOS_RXN_p), EC 2.7.1.40
   0.9 H+ + 0.8 ADP + PHOSPHO-ENOL-PYRUVATE + 0.2 aADP -> 0.1 aATP + 0.9 ATP + Pyruvate  (plastid)
   Genes: Glyma.10G201100 or Glyma.20G164500 or Glyma.19G190100 or Glyma.20G136200 or Glyma.16G152300 or Glyma.20G211200 or Glyma.08G226500 or Glyma.11G041900 or Glyma.05G095000 or Glyma.19G000700 or Glyma.10G141600 or Glyma.20G189300 or Glyma.20G024800 or Glyma.12G072800 or Glyma.16G173100 or Glyma.13G149800 or Glyma.02G165000 or Glyma.02G071100 or Glyma.10G178900 or Glyma.02G071000 or Glyma.10G227800 or Glyma.01G200200 or Glyma.03G189700 or Glyma.05G098000 or Glyma.09G126300 or Glyma.10G255100 or Glyma.02G165300 or Glyma.05G000700 or Glyma.13G061000 or Glyma.10G065000 or Glyma.07G224800

4. PHOSGLYPHOS-RXN:Phosphoglycerate kinase (PHOSGLYPHOS_RXN_p), EC 2.7.2.3
   3-Phosphoglycerate + 0.9 ATP + 0.1 aATP + 0.1 H+ <-> 0.2 aADP + 0.8 ADP + 1,3-Bisphospho-D-glycerate  (plastid)
   Genes: Glyma.08G165500 or Glyma.15G262100 or Glyma.13G045400 or Glyma.08G165400 or Glyma.15G261900 or Glyma.19G049700

5. GAPOXNPHOSPHN-RXN:Glyceraldehyde 3-phosphate dehydrogenase (phosphorylating) (GAPOXNPHOSPHN_RXN_p), EC 1.2.1.12
   Pi + NAD + Glyceraldehyde3-phosphate <-> 1,3-Bisphospho-D-glycerate + H+ + NADH  (plastid)
   Genes: Glyma.04G015900 or Glyma.05G073100 or Glyma.04G193400 or Glyma.03G092700 or Glyma.16G044900 or Glyma.06G015900 or Glyma.18G009700 or Glyma.06G172700 or Glyma.11G247600 or Glyma.16G150200 or Glyma.06G172600 or Glyma.19G078300 or Glyma.16G081400 or Glyma.19G106800 or Glyma.09G099700 or Glyma.04G193500

6. 6PFRUCTPHOS-RXN:NIL (6PFRUCTPHOS_RXN_p), EC 2.7.1.11
   FRUCTOSE-6P + 0.1 aATP + 0.9 ATP -> 0.9 H+ + 0.8 ADP + FRUCTOSE-16-DIPHOSPHATE + 0.2 aADP  (plastid)
   Genes: Glyma.11G108900 or Glyma.07G269500 or Glyma.08G031700 or Glyma.07G126400 or Glyma.04G030600 or Glyma.09G161200 or Glyma.08G280700 or Glyma.08G199800 or Glyma.10G194300 or Glyma.05G224900 or Glyma.15G020900 or Glyma.04G086900 or Glyma.06G243200 or Glyma.01G024800 or Glyma.14G073100 or Glyma.20G195700 or Glyma.13G353400 or Glyma.02G040300 or Glyma.06G088600 or Glyma.01G005400 or Glyma.18G145500 or Glyma.12G016500 or Glyma.07G014300

7. F16ALDOLASE-RXN:Fructose-bisphosphate aldolase (F16ALDOLASE_RXN_p), EC 4.1.2.13
   FRUCTOSE-16-DIPHOSPHATE <-> Glyceraldehyde3-phosphate + DIHYDROXY-ACETONE-PHOSPHATE  (plastid)
   Genes: Glyma.11G111100 or Glyma.14G010900 or Glyma.04G008300 or Glyma.13G151800 or Glyma.12G153000 or Glyma.10G268500 or Glyma.03G191500 or Glyma.10G066700 or Glyma.11G111400 or Glyma.02G303000 or Glyma.14G189400 or Glyma.12G037400 or Glyma.02G222400 or Glyma.07G103000 or Glyma.20G122500

8. TRIOSEPISOMERIZATION-RXN:Triosephosphate isomerase (TRIOSEPISOMERIZATION_RXN_p), EC 5.3.1.1
   Glyceraldehyde3-phosphate <-> DIHYDROXY-ACETONE-PHOSPHATE  (plastid)
   Genes: Glyma.15G038100 or Glyma.13G336200 or Glyma.13G146200 or Glyma.03G185800 or Glyma.10G059500 or Glyma.19G186000

9. 2.7.1.90-RXN:Diphosphate--fructose-6-phosphate 1-phosphotransferase (2.7.1.90_RXN_c)
   0.65 PPi + FRUCTOSE-6P + 0.35 aPPI <-> 0.7 Pi + FRUCTOSE-16-DIPHOSPHATE + 0.3 aPi + 1.05 H+  (cytoplasm)
   Genes: Glyma.18G135100 or Glyma.09G007900 or Glyma.07G160500 or Glyma.17G010100 or Glyma.02G170100 or Glyma.02G169400 or Glyma.14G096300 or Glyma.15G112300 or Glyma.10G128200 or Glyma.07G263800 or Glyma.20G007400 or Glyma.12G132900

10. F16ALDOLASE-RXN:Fructose-bisphosphate aldolase (F16ALDOLASE_RXN_c), EC 4.1.2.13
   FRUCTOSE-16-DIPHOSPHATE <-> Glyceraldehyde3-phosphate + DIHYDROXY-ACETONE-PHOSPHATE  (cytoplasm)
   Genes: Glyma.11G111100 or Glyma.14G010900 or Glyma.04G008300 or Glyma.13G151800 or Glyma.12G153000 or Glyma.10G268500 or Glyma.03G191500 or Glyma.10G066700 or Glyma.11G111400 or Glyma.02G303000 or Glyma.14G189400 or Glyma.12G037400 or Glyma.02G222400 or Glyma.07G103000 or Glyma.20G122500

11. TRIOSEPISOMERIZATION-RXN:Triosephosphate isomerase (TRIOSEPISOMERIZATION_RXN_c), EC 5.3.1.1
   Glyceraldehyde3-phosphate <-> DIHYDROXY-ACETONE-PHOSPHATE  (cytoplasm)
   Genes: Glyma.15G038100 or Glyma.13G336200 or Glyma.13G146200 or Glyma.03G185800 or Glyma.10G059500 or Glyma.19G186000

12. GAPOXNPHOSPHN-RXN:Glyceraldehyde 3-phosphate dehydrogenase (phosphorylating) (GAPOXNPHOSPHN_RXN_c), EC 1.2.1.12
   Glyceraldehyde3-phosphate + 0.3 aPi + 0.7 Pi + NAD <-> 1,3-Bisphospho-D-glycerate + 1.3 H+ + NADH  (cytoplasm)
   Genes: Glyma.04G015900 or Glyma.05G073100 or Glyma.04G193400 or Glyma.03G092700 or Glyma.16G044900 or Glyma.06G015900 or Glyma.18G009700 or Glyma.06G172700 or Glyma.11G247600 or Glyma.16G150200 or Glyma.06G172600 or Glyma.19G078300 or Glyma.16G081400 or Glyma.19G106800 or Glyma.09G099700 or Glyma.04G193500

13. PHOSGLYPHOS-RXN:Phosphoglycerate kinase (PHOSGLYPHOS_RXN_c), EC 2.7.2.3
   0.65 ATP + 0.15 H+ + 3-Phosphoglycerate + 0.35 aATP <-> 0.5 ADP + 1,3-Bisphospho-D-glycerate + 0.5 aADP  (cytoplasm)
   Genes: Glyma.08G165500 or Glyma.15G262100 or Glyma.13G045400 or Glyma.08G165400 or Glyma.15G261900 or Glyma.19G049700

14. PEPDEPHOS-RXN:Pyruvate kinase (PEPDEPHOS_RXN_c), EC 2.7.1.40
   0.5 aADP + 0.5 ADP + 0.85 H+ + PHOSPHO-ENOL-PYRUVATE -> Pyruvate + 0.65 ATP + 0.35 aATP  (cytoplasm)
   Genes: Glyma.10G201100 or Glyma.20G164500 or Glyma.19G190100 or Glyma.20G136200 or Glyma.16G152300 or Glyma.20G211200 or Glyma.08G226500 or Glyma.11G041900 or Glyma.05G095000 or Glyma.19G000700 or Glyma.10G141600 or Glyma.20G189300 or Glyma.20G024800 or Glyma.12G072800 or Glyma.16G173100 or Glyma.13G149800 or Glyma.02G165000 or Glyma.02G071100 or Glyma.10G178900 or Glyma.02G071000 or Glyma.10G227800 or Glyma.01G200200 or Glyma.03G189700 or Glyma.05G098000 or Glyma.09G126300 or Glyma.10G255100 or Glyma.02G165300 or Glyma.05G000700 or Glyma.13G061000 or Glyma.10G065000 or Glyma.07G224800

15. 6PFRUCTPHOS-RXN:NIL (6PFRUCTPHOS_RXN_c), EC 2.7.1.11
   0.35 aATP + 0.65 ATP + FRUCTOSE-6P -> 0.5 ADP + FRUCTOSE-16-DIPHOSPHATE + 0.85 H+ + 0.5 aADP  (cytoplasm)
   Genes: Glyma.11G108900 or Glyma.07G269500 or Glyma.08G031700 or Glyma.07G126400 or Glyma.04G030600 or Glyma.09G161200 or Glyma.08G280700 or Glyma.08G199800 or Glyma.10G194300 or Glyma.05G224900 or Glyma.15G020900 or Glyma.04G086900 or Glyma.06G243200 or Glyma.01G024800 or Glyma.14G073100 or Glyma.20G195700 or Glyma.13G353400 or Glyma.02G040300 or Glyma.06G088600 or Glyma.01G005400 or Glyma.18G145500 or Glyma.12G016500 or Glyma.07G014300

16. 1.2.1.9-RXN:Glyceraldehyde-3-phosphate dehydrogenase (NADP+) (1.2.1.9_RXN_c)
   NADP + Glyceraldehyde3-phosphate + H2O -> 3-Phosphoglycerate + NADPH + 2 H+  (cytoplasm)
   Genes: Glyma.02G202500 or Glyma.17G218200 or Glyma.17G075300

17. 3PGAREARR-RXN:Phosphoglycerate mutase (3PGAREARR_RXN_c), EC 5.4.2.1
   3-Phosphoglycerate <-> 2-PG  (cytoplasm)
   Genes: Glyma.18G279400 or Glyma.18G219100 or Glyma.09G270500

18. 2PGADEHYDRAT-RXN:Phosphopyruvate hydratase (2PGADEHYDRAT_RXN_c), EC 4.2.1.11
   2-PG <-> H2O + PHOSPHO-ENOL-PYRUVATE  (cytoplasm)
   Genes: Glyma.09G153900 or Glyma.04G157000 or Glyma.15G207600 or Glyma.19G068500 or Glyma.06G208200 or Glyma.14G009600 or Glyma.15G235300 or Glyma.19G190900 or Glyma.03G190500 or Glyma.16G204600 or Glyma.04G173400 or Glyma.02G304200 or Glyma.04G144300